Metabolic pathways - Vespa crabro (European hornet) (part 2 of 9)
KEGG pathway vcrb01100
Organism: Vespa crabro (European hornet) (Eukaryotes > Animals > Insects > Hymenoptera)
The steps and any description are KEGG's general ones. This genome's genes are matched to them by orthology.

## Citrate cycle (TCA cycle, Krebs cycle) (module M00009, complete in this genome)
10) (S)-Malate <=> Oxaloacetate. (S)-Malate + NAD+ <=> Oxaloacetate + NADH + H+ (R00342, EC 1.1.1.37). Catalysed by malate dehydrogenase: Mdh1 (124422091); malate dehydrogenase: 124422200, 124423204, 124423644, Mdh2 (124425093).

## Pentose phosphate pathway (Pentose phosphate cycle) (module M00004, complete in this genome)
1) beta-D-Glucose 6-phosphate <=> D-Glucono-1,5-lactone 6-phosphate. beta-D-Glucose 6-phosphate + NADP+ <=> D-Glucono-1,5-lactone 6-phosphate + NADPH + H+ (R02736, EC 1.1.1.363, 1.1.1.49). Catalysed by glucose-6-phosphate 1-dehydrogenase: Zw (124427673). Alternatively: beta-D-Glucose 6-phosphate + NAD+ <=> D-Glucono-1,5-lactone 6-phosphate + NADH + H+ (R10907, EC 1.1.1.363). Catalysed by glucose-6-phosphate 1-dehydrogenase: Zw.
2) D-Glucono-1,5-lactone 6-phosphate <=> 6-Phospho-D-gluconate. D-Glucono-1,5-lactone 6-phosphate + H2O <=> 6-Phospho-D-gluconate (R02035, EC 3.1.1.31). Catalysed by 6-phosphogluconolactonase: Pgls (124428536).
3) 6-Phospho-D-gluconate <=> D-Ribulose 5-phosphate. 6-Phospho-D-gluconate + NADP+ <=> D-Ribulose 5-phosphate + CO2 + NADPH + H+ (R01528, EC 1.1.1.44). Catalysed by 6-phosphogluconate dehydrogenase: Pgd (124422976). Alternatively: 6-Phospho-D-gluconate + NAD+ <=> D-Ribulose 5-phosphate + CO2 + NADH + H+ (R10221, EC 1.1.1.343). Catalysed by 6-phosphogluconate dehydrogenase: Pgd.
4) D-Ribulose 5-phosphate <=> D-Xylulose 5-phosphate (R01529, EC 5.1.3.1). Catalysed by ribulose-phosphate 3-epimerase: Rpe (124424648).
5) From the product of step 3: D-Ribulose 5-phosphate <=> D-Ribose 5-phosphate. D-Ribose 5-phosphate <=> D-Ribulose 5-phosphate (R01056, EC 5.3.1.6). Catalysed by ribose 5-phosphate isomerase A: Rpi (124425313).
6) D-Ribose 5-phosphate + D-Xylulose 5-phosphate <=> Sedoheptulose 7-phosphate + D-Glyceraldehyde 3-phosphate. Sedoheptulose 7-phosphate + D-Glyceraldehyde 3-phosphate <=> D-Ribose 5-phosphate + D-Xylulose 5-phosphate (R01641, EC 2.2.1.1). Catalysed by transketolase: 124423488.
7) Sedoheptulose 7-phosphate + D-Glyceraldehyde 3-phosphate <=> D-Erythrose 4-phosphate + D-Fructose 6-phosphate (R08575, EC 2.2.1.2). Catalysed by transaldolase: Taldo (124427507).
8) D-Erythrose 4-phosphate + D-Xylulose 5-phosphate <=> D-Fructose 6-phosphate + D-Glyceraldehyde 3-phosphate. D-Fructose 6-phosphate + D-Glyceraldehyde 3-phosphate <=> D-Erythrose 4-phosphate + D-Xylulose 5-phosphate (R01067, EC 2.2.1.1). Catalysed by transketolase: 124423488.
9) D-Fructose 6-phosphate <=> alpha-D-Glucose 6-phosphate. alpha-D-Glucose 6-phosphate <=> D-Fructose 6-phosphate (R13199, EC 5.3.1.9). Catalysed by glucose-6-phosphate isomerase: Pgi (124431139).
10) alpha-D-Glucose 6-phosphate <=> beta-D-Glucose 6-phosphate (R02739, EC 5.1.3.15, 5.3.1.9). Catalysed by glucose-6-phosphate 1-epimerase: 124427438; glucose-6-phosphate isomerase: Pgi.

## Glycolysis (Embden-Meyerhof pathway), glucose => pyruvate (module M00001, complete in this genome)
1) alpha-D-Glucose <=> alpha-D-Glucose 6-phosphate. ATP + alpha-D-Glucose <=> ADP + alpha-D-Glucose 6-phosphate (R01786, EC 2.7.1.1). Catalysed by hexokinase: Hex-A (124424919), 124426541. Alternatively: alpha-D-Glucose + ADP <=> alpha-D-Glucose 6-phosphate + AMP (R09085, EC 2.7.1.147). Catalysed by ADP-dependent glucokinase: 124433049.
2) alpha-D-Glucose 6-phosphate <=> D-Fructose 6-phosphate. Reaction R13199 (Pgi), as in step 9 of module M00004.
3) D-Fructose 6-phosphate <=> D-Fructose 1,6-bisphosphate. ATP + D-Fructose 6-phosphate <=> ADP + D-Fructose 1,6-bisphosphate (R00756, EC 2.7.1.11). Catalysed by 6-phosphofructokinase 1: Pfk (124426359).
4) D-Fructose 1,6-bisphosphate <=> Glycerone phosphate + D-Glyceraldehyde 3-phosphate (R01068, EC 4.1.2.13). Catalysed by fructose-bisphosphate aldolase, class I: Ald1 (124424458), 124424459.
5) Glycerone phosphate <=> D-Glyceraldehyde 3-phosphate. D-Glyceraldehyde 3-phosphate <=> Glycerone phosphate (R01015, EC 5.3.1.1). Catalysed by triosephosphate isomerase (TIM): Tpi (124429664).
6) D-Glyceraldehyde 3-phosphate <=> 3-Phospho-D-glyceroyl phosphate. D-Glyceraldehyde 3-phosphate + Orthophosphate + NAD+ <=> 3-Phospho-D-glyceroyl phosphate + NADH + H+ (R01061, EC 1.2.1.12). Catalysed by glyceraldehyde 3-phosphate dehydrogenase (phosphorylating): 124425343, 124425344.
7) 3-Phospho-D-glyceroyl phosphate <=> 3-Phospho-D-glycerate. ATP + 3-Phospho-D-glycerate <=> ADP + 3-Phospho-D-glyceroyl phosphate (R01512, EC 2.7.2.3). Catalysed by phosphoglycerate kinase: Pgk (124421938).
8) 3-Phospho-D-glycerate <=> 2-Phospho-D-glycerate. 2-Phospho-D-glycerate <=> 3-Phospho-D-glycerate (R01518, EC 5.4.2.11). Catalysed by 2,3-bisphosphoglycerate-dependent phosphoglycerate mutase: Pglym78 (124431755).
9) 2-Phospho-D-glycerate <=> Phosphoenolpyruvate. 2-Phospho-D-glycerate <=> Phosphoenolpyruvate + H2O (R00658, EC 4.2.1.11). Catalysed by enolase 1/2/3: Eno (124427335), 124430556.
10) Phosphoenolpyruvate <=> Pyruvate. ATP + Pyruvate <=> ADP + Phosphoenolpyruvate (R00200, EC 2.7.1.40). Catalysed by pyruvate kinase: 124432295, 124432303.

## De novo purine biosynthesis, PRPP + glutamine => IMP (module M00048, complete in this genome)
1) 5-Phospho-alpha-D-ribose 1-diphosphate + L-Glutamine <=> 5-Phosphoribosylamine. 5-Phosphoribosylamine + Diphosphate + L-Glutamate <=> L-Glutamine + 5-Phospho-alpha-D-ribose 1-diphosphate + H2O (R01072, EC 2.4.2.14). Catalysed by amidophosphoribosyltransferase: 124429671.
2) 5-Phosphoribosylamine <=> 5'-Phosphoribosylglycinamide. ATP + 5-Phosphoribosylamine + Glycine <=> ADP + Orthophosphate + 5'-Phosphoribosylglycinamide (R04144, EC 6.3.4.13). Catalysed by phosphoribosylamine--glycine ligase / phosphoribosylglycinamide formyltransferase / phosphoribosylformylglycinamidine cyclo-ligase: Gart (124422488).
3) 5'-Phosphoribosylglycinamide <=> 5'-Phosphoribosyl-N-formylglycinamide. 10-Formyltetrahydrofolate + 5'-Phosphoribosylglycinamide <=> Tetrahydrofolate + 5'-Phosphoribosyl-N-formylglycinamide (R04325, EC 2.1.2.2). Catalysed by phosphoribosylamine--glycine ligase / phosphoribosylglycinamide formyltransferase / phosphoribosylformylglycinamidine cyclo-ligase: Gart.
4) 5'-Phosphoribosyl-N-formylglycinamide <=> 2-(Formamido)-N1-(5'-phosphoribosyl)acetamidine. ATP + 5'-Phosphoribosyl-N-formylglycinamide + L-Glutamine + H2O <=> ADP + Orthophosphate + 2-(Formamido)-N1-(5'-phosphoribosyl)acetamidine + L-Glutamate (R04463, EC 6.3.5.3). Catalysed by phosphoribosylformylglycinamidine synthase: Pfas (124428862).
5) 2-(Formamido)-N1-(5'-phosphoribosyl)acetamidine <=> Aminoimidazole ribotide. ATP + 2-(Formamido)-N1-(5'-phosphoribosyl)acetamidine <=> ADP + Orthophosphate + Aminoimidazole ribotide (R04208, EC 6.3.3.1). Catalysed by phosphoribosylamine--glycine ligase / phosphoribosylglycinamide formyltransferase / phosphoribosylformylglycinamidine cyclo-ligase: Gart.
6) Aminoimidazole ribotide <=> 5-Carboxyamino-1-(5-phospho-D-ribosyl)imidazole. Reaction R07404. No gene is listed for this step.
7) 5-Carboxyamino-1-(5-phospho-D-ribosyl)imidazole <=> 1-(5-Phospho-D-ribosyl)-5-amino-4-imidazolecarboxylate. Reaction R07405. No gene is listed for this step.
* Alternative to steps 6-7: Aminoimidazole ribotide <=> 1-(5-Phospho-D-ribosyl)-5-amino-4-imidazolecarboxylate. 1-(5-Phospho-D-ribosyl)-5-amino-4-imidazolecarboxylate <=> Aminoimidazole ribotide + CO2 (R04209, EC 4.1.1.21). Catalysed by phosphoribosylaminoimidazole carboxylase / phosphoribosylaminoimidazole-succinocarboxamide synthase: Paics (124429674).
8) 1-(5-Phospho-D-ribosyl)-5-amino-4-imidazolecarboxylate <=> 1-(5'-Phosphoribosyl)-5-amino-4-(N-succinocarboxamide)-imidazole. ATP + 1-(5-Phospho-D-ribosyl)-5-amino-4-imidazolecarboxylate + L-Aspartate <=> ADP + Orthophosphate + 1-(5'-Phosphoribosyl)-5-amino-4-(N-succinocarboxamide)-imidazole (R04591, EC 6.3.2.6). Catalysed by phosphoribosylaminoimidazole carboxylase / phosphoribosylaminoimidazole-succinocarboxamide synthase: Paics.
9) 1-(5'-Phosphoribosyl)-5-amino-4-(N-succinocarboxamide)-imidazole <=> 1-(5'-Phosphoribosyl)-5-amino-4-imidazolecarboxamide. 1-(5'-Phosphoribosyl)-5-amino-4-(N-succinocarboxamide)-imidazole <=> Fumarate + 1-(5'-Phosphoribosyl)-5-amino-4-imidazolecarboxamide (R04559, EC 4.3.2.2). Catalysed by adenylosuccinate lyase: Adsl (124425166).
10) 1-(5'-Phosphoribosyl)-5-amino-4-imidazolecarboxamide <=> 1-(5'-Phosphoribosyl)-5-formamido-4-imidazolecarboxamide. 10-Formyltetrahydrofolate + 1-(5'-Phosphoribosyl)-5-amino-4-imidazolecarboxamide <=> Tetrahydrofolate + 1-(5'-Phosphoribosyl)-5-formamido-4-imidazolecarboxamide (R04560, EC 2.1.2.3). Catalysed by phosphoribosylaminoimidazolecarboxamide formyltransferase / IMP cyclohydrolase: 124426834.
11) 1-(5'-Phosphoribosyl)-5-formamido-4-imidazolecarboxamide <=> IMP. IMP + H2O <=> 1-(5'-Phosphoribosyl)-5-formamido-4-imidazolecarboxamide (R01127, EC 3.5.4.10). Catalysed by phosphoribosylaminoimidazolecarboxamide formyltransferase / IMP cyclohydrolase: 124426834.

## Leucine degradation, leucine => acetoacetate + acetyl-CoA (module M00036, complete in this genome)
1) L-Leucine <=> 4-Methyl-2-oxopentanoate. L-Leucine + 2-Oxoglutarate <=> 4-Methyl-2-oxopentanoate + L-Glutamate (R01090, EC 2.6.1.42). Catalysed by branched-chain amino acid aminotransferase: Bcat (124431751).
2) 4-Methyl-2-oxopentanoate + Enzyme N6-(lipoyl)lysine => [Dihydrolipoyllysine-residue (2-methylpropanoyl)transferase] S-(3-methylbutanoyl)dihydrolipoyllysine. 4-Methyl-2-oxopentanoate + Thiamin diphosphate <=> 3-Methyl-1-hydroxybutyl-ThPP + CO2 (R07601, EC 1.2.4.4). Catalysed by 2-oxoisovalerate dehydrogenase E1 component subunit alpha: BckdhA (124432770); 2-oxoisovalerate dehydrogenase E1 component subunit beta: BckdhB (124429938). Then: 3-Methyl-1-hydroxybutyl-ThPP + Enzyme N6-(lipoyl)lysine <=> [Dihydrolipoyllysine-residue (2-methylpropanoyl)transferase] S-(3-methylbutanoyl)dihydrolipoyllysine + Thiamin diphosphate (R07602, EC 1.2.4.4). Catalysed by 2-oxoisovalerate dehydrogenase E1 component subunit alpha: BckdhA; 2-oxoisovalerate dehydrogenase E1 component subunit beta: BckdhB.
3) [Dihydrolipoyllysine-residue (2-methylpropanoyl)transferase] S-(3-methylbutanoyl)dihydrolipoyllysine <=> 3-Methylbutanoyl-CoA + Enzyme N6-(dihydrolipoyl)lysine. 3-Methylbutanoyl-CoA + Enzyme N6-(dihydrolipoyl)lysine <=> CoA + [Dihydrolipoyllysine-residue (2-methylpropanoyl)transferase] S-(3-methylbutanoyl)dihydrolipoyllysine (R04097, EC 2.3.1.168). Catalysed by 2-oxoisovalerate dehydrogenase E2 component (dihydrolipoyl transacylase): Dbct (124426850).
4) Enzyme N6-(dihydrolipoyl)lysine <=> Enzyme N6-(lipoyl)lysine. Reaction R07618 (124428512), as in step 6 of module M00009.
5) From the product of step 3: 3-Methylbutanoyl-CoA <=> 3-Methylcrotonyl-CoA. 3-Methylbutanoyl-CoA + FAD <=> 3-Methylcrotonyl-CoA + FADH2 (R04095, EC 1.3.8.4, 1.3.8.7). Catalysed by acyl-CoA dehydrogenase: Mcad; isovaleryl-CoA dehydrogenase: 124423562.
6) 3-Methylcrotonyl-CoA <=> 3-Methylglutaconyl-CoA. ATP + 3-Methylcrotonyl-CoA + HCO3- <=> ADP + Orthophosphate + 3-Methylglutaconyl-CoA (R04138, EC 6.4.1.4). Catalysed by 3-methylcrotonyl-CoA carboxylase alpha subunit: Mccc1 (124431908); 3-methylcrotonyl-CoA carboxylase beta subunit: Mccc2 (124427301).
7) 3-Methylglutaconyl-CoA <=> (S)-3-Hydroxy-3-methylglutaryl-CoA. (S)-3-Hydroxy-3-methylglutaryl-CoA <=> 3-Methylglutaconyl-CoA + H2O (R02085, EC 4.2.1.18). Catalysed by methylglutaconyl-CoA hydratase: 124430448.
8) (S)-3-Hydroxy-3-methylglutaryl-CoA <=> Acetoacetate. (S)-3-Hydroxy-3-methylglutaryl-CoA <=> Acetyl-CoA + Acetoacetate (R01360, EC 4.1.3.4). Catalysed by hydroxymethylglutaryl-CoA lyase: Hmgcl (124430950).

## Gluconeogenesis, oxaloacetate => fructose-6P (module M00003, complete in this genome)
1) Oxaloacetate <=> Phosphoenolpyruvate. GTP + Oxaloacetate <=> GDP + Phosphoenolpyruvate + CO2 (R00431, EC 4.1.1.32). Catalysed by phosphoenolpyruvate carboxykinase (GTP): 124421532. Alternatively: ITP + Oxaloacetate <=> IDP + Phosphoenolpyruvate + CO2 (R00726, EC 4.1.1.32). Catalysed by phosphoenolpyruvate carboxykinase (GTP): 124421532.
2) Phosphoenolpyruvate <=> 2-Phospho-D-glycerate. Reaction R00658 (Eno, 124430556), as in step 9 of module M00001.
3) 2-Phospho-D-glycerate <=> 3-Phospho-D-glycerate. Reaction R01518 (Pglym78), as in step 8 of module M00001.
4) 3-Phospho-D-glycerate <=> 3-Phospho-D-glyceroyl phosphate. Reaction R01512 (Pgk), as in step 7 of module M00001.
5) 3-Phospho-D-glyceroyl phosphate <=> D-Glyceraldehyde 3-phosphate. Reaction R01061 (124425343, 124425344), as in step 6 of module M00001.
6) D-Glyceraldehyde 3-phosphate <=> Glycerone phosphate. Reaction R01015 (Tpi), as in step 5 of module M00001.
7) Glycerone phosphate + D-Glyceraldehyde 3-phosphate <=> D-Fructose 1,6-bisphosphate. Reaction R01068 (Ald1, 124424459), as in step 4 of module M00001.
8) D-Fructose 1,6-bisphosphate <=> D-Fructose 6-phosphate. D-Fructose 1,6-bisphosphate + H2O <=> D-Fructose 6-phosphate + Orthophosphate (R00762, EC 3.1.3.11). Catalysed by fructose-1,6-bisphosphatase I: fbp (124432637).

## Deoxyribonucleotide biosynthesis, ADP/GDP/CDP/UDP => dATP/dGTP/dCTP/dUTP (module M00053, complete in this genome)
1) ADP <=> dADP. dADP + Thioredoxin disulfide + H2O <=> Thioredoxin + ADP (R02017, EC 1.17.4.1). Catalysed by ribonucleoside-diphosphate reductase subunit M1: RnrL (124428093), 124430269; ribonucleoside-diphosphate reductase subunit M2: RnrS (124429113).
2) dADP <=> dATP. ATP + dADP <=> ADP + dATP (R01137, EC 2.7.4.6). Catalysed by nucleoside-diphosphate kinase: awd (124425836), 124426442.
3) New starting compound: GDP <=> dGDP. dGDP + Thioredoxin disulfide + H2O <=> GDP + Thioredoxin (R02019, EC 1.17.4.1). Catalysed by ribonucleoside-diphosphate reductase subunit M1: RnrL, 124430269; ribonucleoside-diphosphate reductase subunit M2: RnrS.
4) dGDP <=> dGTP. ATP + dGDP <=> ADP + dGTP (R01857, EC 2.7.4.6). Catalysed by nucleoside-diphosphate kinase: awd, 124426442.
5) New starting compound: CDP <=> dCDP. dCDP + Thioredoxin disulfide + H2O <=> Thioredoxin + CDP (R02024, EC 1.17.4.1). Catalysed by ribonucleoside-diphosphate reductase subunit M1: RnrL, 124430269; ribonucleoside-diphosphate reductase subunit M2: RnrS.
6) dCDP <=> dCTP. ATP + dCDP <=> ADP + dCTP (R02326, EC 2.7.4.6). Catalysed by nucleoside-diphosphate kinase: awd, 124426442.
7) New starting compound: UDP <=> dUDP. dUDP + Thioredoxin disulfide + H2O <=> Thioredoxin + UDP (R02018, EC 1.17.4.1). Catalysed by ribonucleoside-diphosphate reductase subunit M1: RnrL, 124430269; ribonucleoside-diphosphate reductase subunit M2: RnrS.
8) dUDP <=> dUTP. ATP + dUDP <=> ADP + dUTP (R02331, EC 2.7.4.6). Catalysed by nucleoside-diphosphate kinase: awd, 124426442.

## Glucuronate pathway (uronate pathway) (module M00014, complete in this genome)
1) UDP-glucose <=> UDP-glucuronate. UDP-glucose + H2O + 2 NAD+ <=> UDP-glucuronate + 2 NADH + 2 H+ (R00286, EC 1.1.1.22). Catalysed by UDPglucose 6-dehydrogenase: sgl (124422232).
2) UDP-glucuronate <=> beta-D-Glucuronoside. UDP-glucuronate + ROH <=> UDP + beta-D-Glucuronoside (R01383, EC 2.4.1.17). Catalysed by glucuronosyltransferase: 124422089, 124425382, 124425911, 124426097, 124428047, 124431734.
3) beta-D-Glucuronoside <=> D-Glucuronate. H2O + beta-D-Glucuronoside <=> D-Glucuronate + Alcohol (R01478, EC 3.2.1.31). Catalysed by beta-glucuronidase: 124430967.
4) D-Glucuronate <=> L-Gulonate. L-Gulonate + NADP+ <=> D-Glucuronate + NADPH + H+ (R01481, EC 1.1.1.2). Catalysed by alcohol dehydrogenase (NADP+): 124424147, 124424148, 124424150, 124424151, 124425794.
5) L-Gulonate <=> 3-Dehydro-L-gulonate. L-Gulonate + NAD+ <=> 3-Dehydro-L-gulonate + NADH + H+ (R02640, EC 1.1.1.45). Catalysed by L-gulonate 3-dehydrogenase: Had1 (124425275).
6) 3-Dehydro-L-gulonate <=> L-Xylulose. Reaction R01905. No gene is listed for this step.
7) L-Xylulose <=> Xylitol. Xylitol + NADP+ <=> L-Xylulose + NADPH + H+ (R01904, EC 1.1.1.10). Catalysed by L-xylulose reductase: 124423793.
8) Xylitol <=> D-Xylulose. Xylitol + NAD+ <=> D-Xylulose + NADH + H+ (R01896, EC 1.1.1.14). Catalysed by L-iditol 2-dehydrogenase: 124423189.
9) D-Xylulose <=> D-Xylulose 5-phosphate. ATP + D-Xylulose <=> ADP + D-Xylulose 5-phosphate (R01639, EC 2.7.1.17). Catalysed by xylulokinase: 124426916.

## Adenine ribonucleotide degradation, AMP => Urate (module M00958, complete in this genome)
1) AMP <=> IMP. Reaction R00181. No gene is listed for this step.
2) IMP <=> Inosine. IMP + H2O <=> Inosine + Orthophosphate (R01126, EC 3.1.3.5). Catalysed by 5'-nucleotidase: Nt5b (124422443); 5'-nucleotidase: 124422362.
3) From the substrate of step 1: AMP <=> Adenosine. AMP + H2O <=> Adenosine + Orthophosphate (R00183, EC 3.1.3.5). Catalysed by 5'-nucleotidase: Nt5b; 5'-nucleotidase: 124422362.
4) Adenosine <=> Inosine. Adenosine + H2O <=> Inosine + Ammonia (R01560, EC 3.5.4.4). Catalysed by adenosine deaminase CECR1: 124421807.
5) Inosine <=> Hypoxanthine. Inosine + Orthophosphate <=> Hypoxanthine + alpha-D-Ribose 1-phosphate (R01863, EC 2.4.2.1). Catalysed by purine-nucleoside phosphorylase: 124428946.
6) Hypoxanthine <=> Xanthine. Hypoxanthine + NAD+ + H2O <=> Xanthine + NADH + H+ (R01768, EC 1.17.1.4). Catalysed by xanthine dehydrogenase/oxidase: 124424470, ry (124430598). Alternatively: Hypoxanthine + Oxygen + H2O <=> Xanthine + Hydrogen peroxide (R01769, EC 1.17.3.2). Catalysed by xanthine dehydrogenase/oxidase: 124424470, ry.
7) Xanthine <=> Urate. Xanthine + NAD+ + H2O <=> Urate + NADH + H+ (R02103, EC 1.17.1.4). Catalysed by xanthine dehydrogenase/oxidase: 124424470, ry. Alternatively: Xanthine + H2O + Oxygen <=> Urate + Hydrogen peroxide (R02107, EC 1.17.3.2). Catalysed by xanthine dehydrogenase/oxidase: 124424470, ry.

## Ubiquinone biosynthesis, eukaryotes, 4-hydroxybenzoate + polyprenyl-PP => ubiquinone (module M00128, complete in this genome)
1) 4-Hydroxybenzoate + all-trans-Polyprenyl diphosphate <=> 4-Hydroxy-3-polyprenylbenzoate. all-trans-Polyprenyl diphosphate + 4-Hydroxybenzoate <=> 4-Hydroxy-3-polyprenylbenzoate + Diphosphate (R05000, EC 2.5.1.39). Catalysed by 4-hydroxybenzoate polyprenyltransferase: Coq2 (124427582).
2) 4-Hydroxy-3-polyprenylbenzoate <=> 3,4-Dihydroxy-5-polyprenylbenzoate. 4-Hydroxy-3-polyprenylbenzoate + 2 Reduced [2Fe-2S] ferredoxin + Oxygen + 2 H+ <=> 3,4-Dihydroxy-5-polyprenylbenzoate + 2 Oxidized [2Fe-2S] ferredoxin + H2O (R08770, EC 1.14.15.45). Catalysed by 4-hydroxy-3-polyprenylbenzoate 5-hydroxylase / 2-methoxy-6-polyprenylphenol 4-hydroxylase: Coq6 (124424240).
3) 3,4-Dihydroxy-5-polyprenylbenzoate <=> 3-Methoxy-4-hydroxy-5-polyprenylbenzoate. 3,4-Dihydroxy-5-polyprenylbenzoate + S-Adenosyl-L-methionine <=> 3-Methoxy-4-hydroxy-5-polyprenylbenzoate + S-Adenosyl-L-homocysteine (R08771, EC 2.1.1.114). Catalysed by polyprenyldihydroxybenzoate methyltransferase / 3-demethylubiquinol 3-O-methyltransferase: 124424360, 124427022.
4) 3-Methoxy-4-hydroxy-5-polyprenylbenzoate <=> 2-Polyprenyl-6-methoxyphenol. 3-Methoxy-4-hydroxy-5-polyprenylbenzoate <=> 2-Polyprenyl-6-methoxyphenol + CO2 (R08772, EC 4.1.1.130). Catalysed by 4-hydroxy-3-methoxy-5-polyprenylbenzoate decarboxylase: 124427069.
5) 2-Polyprenyl-6-methoxyphenol <=> 2-Methoxy-6-all-trans-polyprenyl-1,4-benzoquinol. 2-Polyprenyl-6-methoxyphenol + 2 Reduced [2Fe-2S] ferredoxin + Oxygen + 2 H+ <=> 2-Methoxy-6-all-trans-polyprenyl-1,4-benzoquinol + 2 Oxidized [2Fe-2S] ferredoxin + H2O (R13426, EC 1.14.15.46). Catalysed by 4-hydroxy-3-polyprenylbenzoate 5-hydroxylase / 2-methoxy-6-polyprenylphenol 4-hydroxylase: Coq6.
6) 2-Methoxy-6-all-trans-polyprenyl-1,4-benzoquinol <=> 5-Methoxy-2-methyl-3-(all-trans-polyprenyl)benzene-1,4-diol. S-Adenosyl-L-methionine + 2-Methoxy-6-all-trans-polyprenyl-1,4-benzoquinol <=> S-Adenosyl-L-homocysteine + 5-Methoxy-2-methyl-3-(all-trans-polyprenyl)benzene-1,4-diol (R09737, EC 2.1.1.201). Catalysed by 2-methoxy-6-polyprenyl-1,4-benzoquinol methylase: Coq5 (124421800).
7) 5-Methoxy-2-methyl-3-(all-trans-polyprenyl)benzene-1,4-diol => 2-Polyprenyl-3-methyl-6-methoxy-1,4-benzoquinone. Reaction R13456. No gene is listed for this step.
8) 2-Polyprenyl-3-methyl-6-methoxy-1,4-benzoquinone <=> 2-Polyprenyl-3-methyl-5-hydroxy-6-methoxy-1,4-benzoquinone. 2-Polyprenyl-3-methyl-6-methoxy-1,4-benzoquinone + NADH + Oxygen <=> 2-Polyprenyl-3-methyl-5-hydroxy-6-methoxy-1,4-benzoquinone + NAD+ + H2O (R13408, EC 1.14.13.253). Catalysed by 3-demethoxyubiquinone 3-hydroxylase (NADH): Coq7 (124426300).
9) 2-Polyprenyl-3-methyl-5-hydroxy-6-methoxy-1,4-benzoquinone <=> Ubiquinone. 2-Polyprenyl-3-methyl-5-hydroxy-6-methoxy-1,4-benzoquinone + S-Adenosyl-L-methionine <=> Ubiquinone + S-Adenosyl-L-homocysteine (R08781, EC 2.1.1.64). Catalysed by polyprenyldihydroxybenzoate methyltransferase / 3-demethylubiquinol 3-O-methyltransferase: 124424360, 124427022.

## C5 isoprenoid biosynthesis, mevalonate pathway (module M00095, complete in this genome)
1) Acetyl-CoA <=> Acetoacetyl-CoA. Reaction R00238 (Acat1, Acat2, yip2, Mtpbeta), as in step 28 of module M00087.
2) Acetoacetyl-CoA + Acetyl-CoA <=> (S)-3-Hydroxy-3-methylglutaryl-CoA. (S)-3-Hydroxy-3-methylglutaryl-CoA + CoA <=> Acetyl-CoA + H2O + Acetoacetyl-CoA (R01978, EC 2.3.3.10). Catalysed by hydroxymethylglutaryl-CoA synthase: Hmgs (124422739).
3) (S)-3-Hydroxy-3-methylglutaryl-CoA <=> (R)-Mevalonate. (R)-Mevalonate + CoA + 2 NADP+ <=> (S)-3-Hydroxy-3-methylglutaryl-CoA + 2 NADPH + 2 H+ (R02082, EC 1.1.1.34). Catalysed by hydroxymethylglutaryl-CoA reductase (NADPH): Hmgcr (124427635).
4) (R)-Mevalonate <=> (R)-5-Phosphomevalonate. ATP + (R)-Mevalonate <=> ADP + (R)-5-Phosphomevalonate (R02245, EC 2.7.1.36). Catalysed by mevalonate kinase: 124429944.
5) (R)-5-Phosphomevalonate <=> (R)-5-Diphosphomevalonate. ATP + (R)-5-Phosphomevalonate <=> ADP + (R)-5-Diphosphomevalonate (R03245, EC 2.7.4.2). Catalysed by phosphomevalonate kinase: Pmvk (124421823).
6) (R)-5-Diphosphomevalonate <=> Isopentenyl diphosphate. ATP + (R)-5-Diphosphomevalonate <=> ADP + Orthophosphate + Isopentenyl diphosphate + CO2 (R01121, EC 4.1.1.33). Catalysed by diphosphomevalonate decarboxylase: Mvd (124423040).
7) Isopentenyl diphosphate <=> Dimethylallyl diphosphate (R01123, EC 5.3.3.2). Catalysed by isopentenyl-diphosphate Delta-isomerase: Idi (124427297).

## Juvenile hormone biosynthesis, insects, farnesyl-PP => juvenile hormone III (module M01047, complete in this genome)
1) trans,trans-Farnesyl diphosphate <=> (2E,6E)-Farnesol. trans,trans-Farnesyl diphosphate + 2 H2O <=> (2E,6E)-Farnesol + 2 Orthophosphate (R08144, EC 3.1.3.-). Catalysed by farnesyl diphosphate phosphatase: 124426991.
2) (2E,6E)-Farnesol <=> 2-trans,6-trans-Farnesal. (2E,6E)-Farnesol + NADP+ <=> 2-trans,6-trans-Farnesal + NADPH + H+ (R03264, EC 1.1.1.216). Catalysed by NADP+-dependent farnesol dehydrogenase: 124421908, 124427453, 124427520.
3) 2-trans,6-trans-Farnesal <=> Farnesoic acid. 2-trans,6-trans-Farnesal + NAD+ + H2O <=> Farnesoic acid + NADH + H+ (R08146, EC 1.2.1.3). Catalysed by aldehyde dehydrogenase (NAD+): 124424733, Aldh (124429971).
4) Farnesoic acid <=> Methyl farnesoate. Farnesoic acid + S-Adenosyl-L-methionine <=> Methyl farnesoate + S-Adenosyl-L-homocysteine (R08147, EC 2.1.1.325). Catalysed by juvenile hormone-III synthase: jhamt (124430253).
5) Methyl farnesoate <=> Juvenile hormone III. Methyl farnesoate + [Reduced NADPH---hemoprotein reductase] + Oxygen <=> Juvenile hormone III + [Oxidized NADPH---hemoprotein reductase] + H2O (R08148, EC 1.14.14.127). Catalysed by methyl farnesoate epoxidase / farnesoate epoxidase: 124424609, 124428312.
6) From the product of step 3: Farnesoic acid <=> Juvenile hormone III acid. Farnesoic acid + [Reduced NADPH---hemoprotein reductase] + Oxygen <=> Juvenile hormone III acid + [Oxidized NADPH---hemoprotein reductase] + H2O (R10925, EC 1.14.14.128). Catalysed by methyl farnesoate epoxidase / farnesoate epoxidase: 124424609, 124428312.
7) Juvenile hormone III acid <=> Juvenile hormone III. Juvenile hormone III acid + S-Adenosyl-L-methionine <=> Juvenile hormone III + S-Adenosyl-L-homocysteine (R08151, EC 2.1.1.325). Catalysed by juvenile hormone-III synthase: jhamt.

## Pyrimidine degradation, uracil => beta-alanine, thymine => 3-aminoisobutanoate (module M00046, complete in this genome)
1) Uracil <=> 5,6-Dihydrouracil. 5,6-Dihydrouracil + NADP+ <=> Uracil + NADPH + H+ (R00978, EC 1.3.1.2). Catalysed by dihydropyrimidine dehydrogenase (NADP+): su(r) (124431525).
2) 5,6-Dihydrouracil <=> 3-Ureidopropionate. 5,6-Dihydrouracil + H2O <=> 3-Ureidopropionate (R02269, EC 3.5.2.2). Catalysed by dihydropyrimidinase: CRMP (124432112).
3) 3-Ureidopropionate <=> beta-Alanine. 3-Ureidopropionate + H2O <=> beta-Alanine + CO2 + Ammonia (R00905, EC 3.5.1.6). Catalysed by beta-ureidopropionase: pyd3 (124427151).
4) New starting compound: Thymine <=> (R)-5,6-Dihydrothymine. (R)-5,6-Dihydrothymine + NADP+ <=> Thymine + NADPH + H+ (R01415, EC 1.3.1.2). Catalysed by dihydropyrimidine dehydrogenase (NADP+): su(r).
5) (R)-5,6-Dihydrothymine <=> (R)-3-Ureidoisobutyrate. (R)-5,6-Dihydrothymine + H2O <=> (R)-3-Ureidoisobutyrate (R03055, EC 3.5.2.2). Catalysed by dihydropyrimidinase: CRMP.
6) (R)-3-Ureidoisobutyrate <=> (R)-3-Amino-2-methylpropanoate. (R)-3-Ureidoisobutyrate + H2O <=> (R)-3-Amino-2-methylpropanoate + CO2 + Ammonia (R04666, EC 3.5.1.6). Catalysed by beta-ureidopropionase: pyd3.

## Malonate semialdehyde pathway, propanoyl-CoA => acetyl-CoA (module M00013, complete in this genome)
1) Propanoyl-CoA <=> Propenoyl-CoA. Electron-transferring flavoprotein + Propanoyl-CoA <=> Reduced electron-transferring flavoprotein + Propenoyl-CoA (R04432, EC 1.3.8.1). Catalysed by butyryl-CoA dehydrogenase: Arc42.
2) Propenoyl-CoA <=> 3-Hydroxypropionyl-CoA. 3-Hydroxypropionyl-CoA <=> Propenoyl-CoA + H2O (R03045, EC 4.2.1.17). Catalysed by enoyl-CoA hydratase: Echs1; enoyl-CoA hydratase / long-chain 3-hydroxyacyl-CoA dehydrogenase: Mtpalpha.
3) 3-Hydroxypropionyl-CoA <=> 3-Hydroxypropanoate. 3-Hydroxypropanoate + CoA <=> 3-Hydroxypropionyl-CoA + H2O (R03158, EC 3.1.2.4). Catalysed by 3-hydroxyisobutyryl-CoA hydrolase: 124425356, Hibch (124429099).
4) 3-Hydroxypropanoate <=> 3-Oxopropanoate. 3-Hydroxypropanoate + NAD+ <=> 3-Oxopropanoate + NADH + H+ (R01608, EC 1.1.1.59). Catalysed by 3-hydroxyisobutyrate/3-hydroxypropionate dehydrogenase: 124422669.
5) 3-Oxopropanoate <=> Acetyl-CoA. 3-Oxopropanoate + CoA + NAD+ <=> Acetyl-CoA + CO2 + NADH + H+ (R00705, EC 1.2.1.18, 1.2.1.27). Catalysed by malonate-semialdehyde dehydrogenase (acetylating) / methylmalonate-semialdehyde dehydrogenase: 124426451. Alternatively: 3-Oxopropanoate + CoA + NADP+ <=> Acetyl-CoA + CO2 + NADPH + H+ (R00706, EC 1.2.1.18). Catalysed by malonate-semialdehyde dehydrogenase (acetylating) / methylmalonate-semialdehyde dehydrogenase: 124426451.

## Tetrahydrobiopterin biosynthesis, GTP => BH4 (module M00842, complete in this genome)
1) GTP <=> Formamidopyrimidine nucleoside triphosphate. GTP + H2O <=> Formamidopyrimidine nucleoside triphosphate (R00428, EC 3.5.4.16). Catalysed by GTP cyclohydrolase IA: Pu (124430308).
2) Formamidopyrimidine nucleoside triphosphate <=> 2,5-Diaminopyrimidine nucleoside triphosphate. Formamidopyrimidine nucleoside triphosphate + H2O <=> 2,5-Diaminopyrimidine nucleoside triphosphate + Formate (R05046, EC 3.5.4.16). Catalysed by GTP cyclohydrolase IA: Pu.
3) 2,5-Diaminopyrimidine nucleoside triphosphate <=> 2,5-Diamino-6-(5'-triphosphoryl-3',4'-trihydroxy-2'-oxopentyl)-amino-4-oxopyrimidine (R05048, EC 3.5.4.16). Catalysed by GTP cyclohydrolase IA: Pu.
4) 2,5-Diamino-6-(5'-triphosphoryl-3',4'-trihydroxy-2'-oxopentyl)-amino-4-oxopyrimidine <=> 7,8-Dihydroneopterin 3'-triphosphate. 7,8-Dihydroneopterin 3'-triphosphate + H2O <=> 2,5-Diamino-6-(5'-triphosphoryl-3',4'-trihydroxy-2'-oxopentyl)-amino-4-oxopyrimidine (R04639, EC 3.5.4.16). Catalysed by GTP cyclohydrolase IA: Pu.
5) 7,8-Dihydroneopterin 3'-triphosphate <=> 6-Pyruvoyltetrahydropterin. 7,8-Dihydroneopterin 3'-triphosphate <=> 6-Pyruvoyltetrahydropterin + Triphosphate (R04286, EC 4.2.3.12). Catalysed by 6-pyruvoyltetrahydropterin/6-carboxytetrahydropterin synthase: purple (124422111).
6) 6-Pyruvoyltetrahydropterin <=> Tetrahydrobiopterin. Tetrahydrobiopterin + 2 NADP+ <=> 6-Pyruvoyltetrahydropterin + 2 NADPH + 2 H+ (R08208, EC 1.1.1.153). Catalysed by sepiapterin reductase: Sptr (124423137).

## Guanine ribonucleotide biosynthesis, IMP => GDP,GTP (module M00050, complete in this genome)
1) IMP <=> Xanthosine 5'-phosphate. IMP + NAD+ + H2O <=> Xanthosine 5'-phosphate + NADH + H+ (R01130, EC 1.1.1.205). Catalysed by IMP dehydrogenase: ras (124432206).
2) Xanthosine 5'-phosphate <=> GMP. ATP + Xanthosine 5'-phosphate + Ammonia <=> AMP + Diphosphate + GMP (R01230, EC 6.3.5.2). Catalysed by GMP synthase (glutamine-hydrolysing): bur (124422291). Alternatively: ATP + Xanthosine 5'-phosphate + L-Glutamine + H2O <=> AMP + Diphosphate + GMP + L-Glutamate (R01231, EC 6.3.5.2). Catalysed by GMP synthase (glutamine-hydrolysing): bur.
3) GMP <=> GDP. ATP + GMP <=> ADP + GDP (R00332, EC 2.7.4.8). Catalysed by guanylate kinase: 124433164.
4) GDP <=> GTP. ATP + GDP <=> ADP + GTP (R00330, EC 2.7.4.6). Catalysed by nucleoside-diphosphate kinase: awd, 124426442.

## Pyrimidine ribonucleotide biosynthesis, UMP => UDP/UTP,CDP/CTP (module M00052, complete in this genome)
1) UMP <=> UDP. ATP + UMP <=> ADP + UDP (R00158, EC 2.7.4.14). Catalysed by UMP-CMP kinase: Dak1 (124430893).
2) UDP <=> UTP. ATP + UDP <=> ADP + UTP (R00156, EC 2.7.4.6). Catalysed by nucleoside-diphosphate kinase: awd, 124426442.
3) UTP <=> CTP. ATP + UTP + Ammonia <=> ADP + Orthophosphate + CTP (R00571, EC 6.3.4.2). Catalysed by CTP synthase: Ctps (124424616). Alternatively: ATP + UTP + L-Glutamine + H2O <=> ADP + Orthophosphate + CTP + L-Glutamate (R00573, EC 6.3.4.2). Catalysed by CTP synthase: Ctps.
4) CTP <=> CDP. ATP + CDP <=> ADP + CTP (R00570, EC 2.7.4.6). Catalysed by nucleoside-diphosphate kinase: awd, 124426442.

## C1-unit interconversion, eukaryotes (module M00141, complete in this genome)
1) Tetrahydrofolate <=> 5,10-Methylenetetrahydrofolate. 5,10-Methylenetetrahydrofolate + Glycine + H2O <=> Tetrahydrofolate + L-Serine (R00945, EC 2.1.2.1). Catalysed by glycine hydroxymethyltransferase: Shmt (124424947).
2) 5,10-Methylenetetrahydrofolate <=> 5,10-Methenyltetrahydrofolate. 5,10-Methylenetetrahydrofolate + NADP+ <=> 5,10-Methenyltetrahydrofolate + NADPH (R01220, EC 1.5.1.5). Catalysed by methylenetetrahydrofolate dehydrogenase (NADP+) / methenyltetrahydrofolate cyclohydrolase / formyltetrahydrofolate synthetase: pug (124425362). Alternatively: 5,10-Methylenetetrahydrofolate + NAD+ <=> 5,10-Methenyltetrahydrofolate + NADH (R01218, EC 1.5.1.15). Catalysed by methylenetetrahydrofolate dehydrogenase(NAD+) / 5,10-methenyltetrahydrofolate cyclohydrolase: Nmdmc (124424521).
